Bacteroides thetaiotaomicron VPI-5482 (mmundy42/cobrababel): Folate Metabolism
Organism: Bacteroides thetaiotaomicron
19 reactions and 18 genes.
The model file names no subsystems; reactions are grouped by the subsystem or pathway that their identifiers have in BiGG, VMH, KEGG or MetaCyc, so a group may be only a fragment of its pathway.

reaction | equation | compartment | EC | gene rule | PMID
alkaline phosphatase (Dihydroneopterin) | 7,8-dihydroneopterin 3'-triphosphate(4-) + 3 H2O -> Dihydroneopterin + 2 H+ + 3 phosphate | cytosol | 3.1.3.1 | 6666666.58896.peg.3955 or 6666666.58896.peg.34 or 6666666.58896.peg.4652 | -
dihydroneopterin aldolase | Dihydroneopterin -> 6-hydroxymethyl dihydropterin + glycolaldehyde | cytosol | 4.1.2.25 | 6666666.58896.peg.2149 | -
Glycolaldehyde dehydrogenase | glycolaldehyde + H2O + NAD+ -> glycolate + 2 H+ + NADH | cytosol | 1.2.1.21 | - | -
Meso-diaminopimelate D-dehydrogenase | meso-2,6-Diaminoheptanedioate + H2O + NADP+ <-> H+ + L-2-Amino-6-oxopimelate + NADPH + Ammonium | cytosol | 1.4.1.16 | 6666666.58896.peg.2119 | -
dihydrofolate reductase | 7,8-Dihydrofolate + NADP+ <-> Folate + NADPH | cytosol | 1.5.1.3 | 6666666.58896.peg.2200 or 6666666.58896.peg.117 | -
Formiminotetrahydrofolate cyclodeaminase (EC 4.3.1.4) | 5-Formiminotetrahydrofolate + 2 H+ <-> 5,10-Methenyltetrahydrofolate + Ammonium | cytosol | 3.2.1.18 | 6666666.58896.peg.2879 | -
methenyltetrahydrofolate cyclohydrolase | H2O + 5,10-Methenyltetrahydrofolate <-> 10-Formyltetrahydrofolate + H+ | cytosol | 3.5.4.9 | (6666666.58896.peg.1714 and 6666666.58896.peg.1714) or 6666666.58896.peg.776 | -
folylpolyglutamate synthetase (10fthf) | 10-Formyltetrahydrofolate + ATP + 4 L-glutamate(1-) -> 10-formyltetrahydrofolate-[Glu](5) + ADP + 3 H2O + H+ + phosphate | cytosol | 6.3.2.17 | 6666666.58896.peg.1420 and 6666666.58896.peg.1420 | -
formyltetrahydrofolate deformylase | 10-Formyltetrahydrofolate + H2O -> Formate + H+ + 5,6,7,8-Tetrahydrofolate | cytosol | 3.5.1.10 | 6666666.58896.peg.1468 | -
Formate-tetrahydrofolate ligase | ATP + Formate + 5,6,7,8-Tetrahydrofolate -> 10-Formyltetrahydrofolate + ADP + phosphate | cytosol | 6.3.2.17 | 6666666.58896.peg.776 | -
TetrahydrofolateL-glutamate gamma-ligase (ADP-forming) | ATP + L-glutamate(1-) + 5,6,7,8-Tetrahydrofolate -> ADP + H+ + phosphate + Tetrahydrofolyl-[Glu](2) | cytosol | 6.3.2.17 | 6666666.58896.peg.1420 and 6666666.58896.peg.1420 | -
Glutamate formiminotransferase (EC 2.1.2.5) @ Glutamate formyltransferase | 5-Formiminotetrahydrofolate + L-glutamate(1-) <-> N-Formimidoyl-L-glutamate + H+ + 5,6,7,8-Tetrahydrofolate | cytosol | 2.1.2.5 | 6666666.58896.peg.2881 | -
folylpolyglutamate synthetase | ATP + 4 L-glutamate(1-) + 5,6,7,8-Tetrahydrofolate -> pentaglutamyl folate (THF) + ADP + 3 H2O + H+ + phosphate | cytosol | 6.3.2.17 | 6666666.58896.peg.1335 | -
methylenetetrahydrofolate dehydrogenase (NADP) | 5,10-Methylenetetrahydrofolate + NADP+ <-> 5,10-Methenyltetrahydrofolate + NADPH | cytosol | 1.5.1.5 | 6666666.58896.peg.1714 and 6666666.58896.peg.1714 | -
5-formethyltetrahydrofolate cyclo-ligase | 5-formyltetrahydrofolate(2-) + ATP -> ADP + 5,10-Methenyltetrahydrofolate + phosphate | cytosol | 6.3.3.2 | 6666666.58896.peg.4544 | -
2-amino-4-hydroxy-6-hydroxymethyldihydropteridine diphosphokinase | 2-Amino-4-hydroxy-6-hydroxymethyl-7,8-dihydropteridine + ATP -> 2-Amino-4-hydroxy-6-hydroxymethyl-7,8-dihydropteridine diphosphate + AMP + H+ | cytosol | 2.7.6.3 | 6666666.58896.peg.3438 | -
dihydropteroate synthase | 2-Amino-4-hydroxy-6-hydroxymethyl-7,8-dihydropteridine diphosphate + 4-Aminobenzoate -> Dihydropteroate + Diphosphate | cytosol | 2.5.1.15 | 6666666.58896.peg.3891 | -
methylenetetrahydrofolate reductase NADPH2 | 5-Methyltetrahydrofolate + NADP+ <-> 2 H+ + 5,10-Methylenetetrahydrofolate + NADPH | cytosol | 1.5.1.20 | 6666666.58896.peg.4073 | -
5-methyltetrahydrofolate:NAD+ oxidoreductase One carbon pool by folate / Methane metabolism EC:1.5.1.20 | 5-Methyltetrahydrofolate + NAD+ <-> 2 H+ + 5,10-Methylenetetrahydrofolate + NADH | cytosol | 1.5.1.20 | 6666666.58896.peg.4073 | -